A KEGG organism pathway
Organism: Klebsiella michiganensis KCTC 1686 (Prokaryotes > Bacteria > Enterobacteria > Klebsiella)
Derived from the reference map by orthology, which does not show that the pathway is active here.

Genes:
* KOX_00985: DNA mismatch repair protein MutS [K03555]
* mutL (KOX_08835): DNA mismatch repair protein [K03572]
* KOX_01625: DNA mismatch repair protein [K03573]
* uvrD (KOX_07685): DNA-dependent helicase II [K03657; EC 5.6.2.4]
* sbcB (KOX_24900): exonuclease I [K01141; EC 3.1.11.1]
* xseA (KOX_27225): exodeoxyribonuclease VII large subunit [K03601; EC 3.1.11.6]
* KOX_12615: exodeoxyribonuclease VII small subunit [K03602; EC 3.1.11.6]
* KOX_23825: exodeoxyribonuclease X [K10857; EC 3.1.11.-]
* KOX_02380: ssDNA exonuclease RecJ [K07462; EC 3.1.-.-]
* KOX_08345: single-stranded DNA-binding protein [K03111]
* dnaE (KOX_11520): DNA polymerase III subunit alpha [K02337; EC 2.7.7.7]
* KOX_06570: DNA polymerase III subunit beta [K02338; EC 2.7.7.7]
* KOX_13030: DNA polymerase III subunits gamma and tau [K02343; EC 2.7.7.7]
* holA (KOX_14255): DNA polymerase III subunit delta [K02340; EC 2.7.7.7]
* KOX_17320: DNA polymerase III subunit delta' [K02341; EC 2.7.7.7]
* KOX_11665: DNA polymerase III subunit epsilon [K02342; EC 2.7.7.7]
* KOX_23820: DNA polymerase III subunit theta [K02345; EC 2.7.7.7]
* KOX_09330: DNA polymerase III subunit chi [K02339; EC 2.7.7.7]
* KOX_10260: DNA polymerase III subunit psi [K02344; EC 2.7.7.7]
* ligA (KOX_26820): NAD-dependent DNA ligase LigA [K01972; EC 6.5.1.2]
* ligB (KOX_05995): NAD-dependent DNA ligase LigB [K01972; EC 6.5.1.2]
* KOX_04595: DNA adenine methylase [K06223; EC 2.1.1.72]

This pathway is Mismatch repair - Klebsiella michiganensis KCTC 1686.
KEGG pathway kox03430
Class: Genetic Information Processing > Replication and repair

DNA mismatch repair (MMR) is a highly conserved biological pathway that plays a key role in maintaining genomic stability. MMR corrects DNA mismatches generated during DNA replication, thereby preventing mutations from becoming permanent in dividing cells. MMR also suppresses homologous recombination and was recently shown to play a role in DNA damage signaling. Defects in MMR are associated with genome-wide instability, predisposition to certain types of cancer including HNPCC, resistance to certain chemotherapeutic agents, and abnormalities in meiosis and sterility in mammalian systems. The Escherichia coli MMR pathway has been extensively studied and is well characterized. In E. coli, the mismatch-activated MutS-MutL-ATP complex licenses MutH to incise the nearest unmethylated GATC sequence. UvrD and an exonuclease generate a gap. This gap is filled by pol III and DNA ligase. The GATC sites are then methylated by Dam. Several human MMR proteins have been identified based on their homology to E. coli MMR proteins. These include human homologs of MutS and MutL. Although E. coli MutS and MutL proteins are homodimers, human MutS and MutL homologs are heterodimers. The role of hemimethylated dGATC sites as a signal for strand discrimination is not conserved from E. coli to human. Human MMR is presumed to be nick-directed in vivo, and is thought to discriminate daughter and template strands using a strand-specific nick.
